Glyoxylate and dicarboxylate metabolism in an organism or community that the file does not name
Subsystem of Model Exported from COBRA Toolbox (emilpaulitz/PCM), a genome-scale metabolic model of an organism or community that the file does not name. It holds 11 reactions and 4 genes.

- Oxalyl-CoA => Formyl-CoA + CO2, carbon dioxide in the chloroplast. oxalyl-CoA carboxy-lyase (formyl-CoA-forming), no gene assigned. Evidence and GPR from Uniprot or BRENDA
- (R)-Methylmalonyl-CoA => (S)-Methylmalonyl-CoA in the chloroplast. methylmalonyl-CoA epimerase, no gene assigned. Evidence and GPR from Uniprot or BRENDA
- alpha-Ketoglutarate, 2-Oxoglutarate + Glutamine + 2 H+, proton + 2 Reduced ferredoxin => 2 Glutamate + 2 Oxidized ferredoxin in the chloroplast. L-glutamate:ferredoxin oxidoreductase (transaminating) (EC 1.4.7.1), encoded by ATBur_0_2G39900.
- alpha-Ketoglutarate, 2-Oxoglutarate + Glutamine + 2 H+, proton + 2 Reduced ferredoxin => 2 Glutamate + 2 Oxidized ferredoxin in the chloroplast. L-glutamate:ferredoxin oxidoreductase (transaminating) (EC 1.4.7.1), encoded by ATBur_0_5G13080.
- alpha-Ketoglutarate, 2-Oxoglutarate + Glutamine + 2 H+, proton + 2 Reduced ferredoxin => 2 Glutamate + 2 Oxidized ferredoxin in the chloroplast. L-glutamate:ferredoxin oxidoreductase (transaminating) (EC 1.4.7.1), encoded by ATBur_0_5G52300.
- H2O, water + [FA0705] CoA 2:0 [Acetyl coenzyme A] + Oxaloacetate => H+, proton + Citrate + CoA in the chloroplast. acetyl-CoA:oxaloacetate C-acetyltransferase (thioester-hydrolysing) (EC 2.3.3.1, 2.3.3.3, 2.3.3.5, 2.3.3.16), no gene assigned.
- Citrate => H2O, water + cis-Aconitate in the chloroplast. citrate hydro-lyase (cis-aconitate-forming) (EC 4.2.1.3), encoded by ATBur_0_2G13570.
- H2O, water + 10-Formyltetrahydrofolate => Formate + H+, proton + 5,6,7,8-Tetrahydrofolate in the chloroplast. 10-formyltetrahydrofolate amidohydrolase, no gene assigned. Evidence and GPR from Uniprot or BRENDA
- H2O, water + cis-Aconitate => Citrate in the chloroplast. citrate hydro-lyase (cis-aconitate-forming) (reversible) (EC 4.2.1.3), encoded by ATBur_0_2G13570.
- H2O, water + cis-Aconitate => Isocitrate in the chloroplast. isocitrate hydro-lyase (cis-aconitate-forming) (reversible) (EC 4.2.1.3), encoded by ATBur_0_2G13570.
- Isocitrate => H2O, water + cis-Aconitate in the chloroplast. isocitrate hydro-lyase (cis-aconitate-forming) (EC 4.2.1.3), encoded by ATBur_0_2G13570.

Genes: ATBur_0_2G39900, ATBur_0_5G13080, ATBur_0_5G52300, ATBur_0_2G13570